Organism: Saccharomyces cerevisiae
Category: Metabolite Pathway / Metabolic

Summary:
The biosynthesis of cardiolipin (CL) begins in the endoplasmic reticulum. Glycerone phosphate interacts with an NADPH resulting in the release of NADP and glycerol 3-phosphate. Glycerol 3-phosphate reacts with glycerol-3-phosphate O-acyltransferase resulting in the release of 1-acyl-sn-glycerol 3-phosphate (lysophosphatidic acid or LysoPA). The resulting compound reacts with an acyl-CoA via lysophosphatidate acyltransferase, resulting in the release of a phosphatidic acid (PA or 1,2-diacyl-sn-glycerol 3-phosphate). Phosphatidic acid is transported to the mitochondrial outer membrane. Once in, it gets transported into the mitochondrial inner membrane. The phosphatidic acid reacts with cytidine triphosphate through a phosphatidate cytidyltransferase resulting in the release of a CDP-diacylglycerol (CDP-DG). The resulting compound reacts with a glycerol 3-phosphate through a CDP-diacylglycerol-glycerol-3-phosphate 3-phosphatidyltransferase resulting in the release of cytidine monophosphate and phosphatidylglycerophosphate (PGP). PGP reacts with phosphatidylglycerophosphatase GEP4 resulting in the release of phosphatidylglycerol (PG). PG reacts with a CDP-DG through a cardiolipin synthase resulting in the release of CL and cytidine monophosphate. Cardiolipin remodelling begins with the removal of an acyl chain to form 1-monolysocardiolipin (1-MLCL) via the lipase Cld1p. This is followed by the enzyme Taz1p transferring an acyl chain from a phospholipid (e.g. phosphatidylcholine) to reform cardiolipin.

Reactions:
1. Hydrogen Ion + Glycerone phosphate + NADPH => NADP + Glycerol 3-phosphate
2. (2E)-Hexadecenoyl-CoA + Glycerol 3-phosphate => Coenzyme A + 1-palmitoylglycerol 3-phosphate; enzyme: Glycerol-3-phosphate O-acyltransferase (GPT2, SCT1)
3. Palmityl-CoA + 1-palmitoylglycerol 3-phosphate => Coenzyme A + PA(10:0/16:1(9Z)); enzyme: oleoyl-CoA: lysophosphatidate acyltransferase (LOA1, ALE1, TGL4, SLC1, TGL5)
4. Transport: PA(10:0/16:1(9Z)) [Mitochondrial Outer Membrane] => PA(10:0/16:1(9Z)) [Inner Membrane]; transporter: Ups1/Mdm35p heterodimer (UPS1, MDM35)
5. Transport: PA(10:0/16:1(9Z)) [Endoplasmic Reticulum] => PA(10:0/16:1(9Z)) [Mitochondrial Outer Membrane]; transporter: ERMES COMPLEX (MMM1, MDM12, MDM10, MDM34)
6. PA(10:0/16:1(9Z)) + Cytidine triphosphate + Hydrogen Ion => CDP-DG(10:0/16:1(9Z)) + Pyrophosphate; enzyme: Phosphatidate cytidylyltransferase (CDS1, TAM41); EC 2.7.7.41
7. CDP-DG(10:0/16:1(9Z)) + Glycerol 3-phosphate => Cytidine monophosphate + PGP(16:0/16:0) + Hydrogen Ion; enzyme: CDP-diacylglycerol--glycerol-3-phosphate 3-phosphatidyltransferase (PGS1); EC 2.7.8.5
8. Water + PGP(16:0/16:0) => PG(16:0/16:0) + Phosphate; enzyme: Phosphatidylglycerophosphatase GEP4, mitochondrial (GEP4); EC 3.1.3.27
9. PG(16:0/16:0) + CDP-DG(18:0/26:0) => Cytidine monophosphate + CL(10:0/16:1(9Z)/18:0/26:0) + Hydrogen Ion; enzyme: Cardiolipin synthase (CMP-forming) (CRD1); EC 2.7.8.41
10. CL(10:0/16:1(9Z)/18:0/26:0) => CL(10:0/16:1(9Z)/18:0/26:0) (the change is not specified)
11. CL(10:0/16:1(9Z)/18:0/26:0) => 1-MLCL(0:0/10:0/16:1(9Z)/18:0); enzyme: lipase Cldp1 (CENPK1137D_3078)
12. 1-MLCL(0:0/10:0/16:1(9Z)/18:0) => 2-MLCL(10:0/16:1(9Z)/18:0/0:0)
13. 2-MLCL(10:0/16:1(9Z)/18:0/0:0) => 2-MLCL(10:0/16:1(9Z)/18:0/0:0) (the change is not specified)
14. 2-MLCL(10:0/16:1(9Z)/18:0/0:0) => CL(10:0/16:1(9Z)/18:0/26:0); enzyme: transacylase Taz1p (CENPK1137D_1833)

Proteins:
Glycerol-3-phosphate O-acyltransferase 2 (GPT2, P36148); Glycerol-3-phosphate O-acyltransferase 1 (SCT1, P32784); acyl-CoA:lyso-phospholipid acyltransferase (ALE1, Q08548); Probable 1-acyl-sn-glycerol-3-phosphate acyltransferase (SLC1, P33333); Lipase 4 (TGL4, P36165); Lysophosphatidic acid:oleoyl-CoA acyltransferase 1 (LOA1, Q06508); Lipase 5 (TGL5, Q12043); CDP-diacylglycerol--glycerol-3-phosphate 3-phosphatidyltransferase (PGS1, P25578); Phosphatidate cytidylyltransferase, mitochondrial (TAM41, P53230); Phosphatidylglycerophosphatase GEP4, mitochondrial (GEP4, P38812); Protein UPS1, mitochondrial (UPS1, Q05776); Mitochondrial distribution and morphology protein 34 (MDM34, P53083); Phosphatidate cytidylyltransferase (CDS1, P38221); Mitochondrial distribution and morphology protein 35 (MDM35, O60200); Maintenance of mitochondrial morphology protein 1 (MMM1, P41800); Mitochondrial distribution and morphology protein 10 (MDM10, P18409); Mitochondrial distribution and morphology protein 12 (MDM12, Q92328); Cardiolipin synthase (CMP-forming) (CRD1, Q07560); lipase Cldp1 (CENPK1137D_3078, N1P9W4); transacylase Taz1p (CENPK1137D_1833, N1NWI7)

Metabolites:
(2E)-Hexadecenoyl-CoA; 1-MLCL(0:0/10:0/16:1(9Z)/18:0); 1-palmitoylglycerol 3-phosphate; 2-MLCL(10:0/16:1(9Z)/18:0/0:0); CDP-DG(10:0/16:1(9Z)); CDP-DG(18:0/26:0); CL(10:0/16:1(9Z)/18:0/26:0); Coenzyme A; Cytidine monophosphate; Cytidine triphosphate; Glycerol 3-phosphate; Glycerone phosphate; Hydrogen Ion; NADP; NADPH; PA(10:0/16:1(9Z)); PG(16:0/16:0); PGP(16:0/16:0); Palmityl-CoA; Phosphate; Pyrophosphate; Water

References:
PMID 8196651, PMID 7961476, PMID 15210723, PMID 7476212, PMID 8789261, PMID 9169874, PMID 11544256, PMID 8196765, PMID 24374639, PMID 7608137, PMID 1332308, PMID 8972579, PMID 8203164

Pathway: Cardiolipin Biosynthesis CL(10:0/16:1(9Z)/18:0/26:0) (SMP0004723, PW005521)